Organism: Homo sapiens
Category: Metabolic

Description:
A triglyceride (TG, triacylglycerol, TAG, or triacylglyceride) is an ester derived from glycerol and three fatty acids. Triglycerides are the main constituents of body fat in humans and other animals, as well as vegetable fat. They are also present in the blood to enable the bidirectional transference of adipose fat and blood glucose from the liver, and are a major component of human skin oils. (Wikipedia) De novo biosynthesis of triglycerides is also known as the phosphatidic acid pathway, and it is mainly associated with the liver and adipose tissue. All membrane-localized enzymes are coloured dark green in the image. First, dihydroxyacetone phosphate (or glycerone phosphate) from glycolysis is used by the cytosolic enzyme glycerol-3-phosphate dehydrogenase [NAD(+)] to synthesize sn-glycerol 3-phosphate. Second, the mitochondrial outer membrane enzyme glycerol-3-phosphate acyltransferase esterifies an acyl-group to the sn-1 position of sn-glycerol 3-phosphate to form 1-acyl-sn-glycerol 3-phosphate (lysophosphatidic acid or LPA). The next three steps are localized to the endoplasmic reticulum membrane. The enzyme 1-acyl-sn-glycerol-3-phosphate acyltransferase converts LPA into phosphatidic acid (1,2-diacyl-sn-glycerol 3-phosphate) by esterifying an acyl-group to the sn-2 position of the glycerol backbone. Next, magnesium-dependent phosphatidate phosphatase catalyzes the conversion of phosphatidic acid into diacylglycerol. Last, the enzyme diacylglycerol O-acyltransferase synthesizes triacylglycerol from diacylglycerol and a fatty acyl-CoA.

Reactions and transport:
1. NADH + Dihydroxyacetone phosphate + Hydrogen Ion => NAD + Glycerol 3-phosphate; enzyme: Glycerol-3-phosphate dehydrogenase [NAD(+)], cytoplasmic (GPD1)
2. Myristoleoyl-CoA + Glycerol 3-phosphate => Coenzyme A + LPA(14:1(9Z)/0:0); enzyme: Glycerol-3-phosphate acyltransferase 1, mitochondrial (GPAM)
3. Linoleoyl-CoA + LPA(14:1(9Z)/0:0) => Coenzyme A + PA(14:1(9Z)/18:2(9Z,12Z)); enzyme: 1-acyl-sn-glycerol-3-phosphate acyltransferase alpha (AGPAT1)
4. Water + PA(14:1(9Z)/18:2(9Z,12Z)) => DG(14:1(9Z)/18:2(9Z,12Z)/0:0) + Phosphate; enzyme: Phosphatidate phosphatase LPIN1 (LPIN1)
5. DG(14:1(9Z)/18:2(9Z,12Z)/0:0) + Stearidonoyl-CoA => Coenzyme A + TG(14:1(9Z)/18:2(9Z,12Z)/18:4(6Z,9Z,12Z,15Z)); enzyme: Diacylglycerol O-acyltransferase 1 (DGAT1)

Linked pathways:
Glycolysis via Dihydroxyacetone phosphate

Proteins:
Glycerol-3-phosphate acyltransferase 1, mitochondrial (GPAM, Q9HCL2); Glycerol-3-phosphate dehydrogenase [NAD(+)], cytoplasmic (GPD1, P21695); 1-acyl-sn-glycerol-3-phosphate acyltransferase alpha (AGPAT1, Q99943); Diacylglycerol O-acyltransferase 1 (DGAT1, O75907); Phosphatidate phosphatase LPIN1 (LPIN1, Q14693)

Metabolites:
Coenzyme A; DG(14:1(9Z)/18:2(9Z,12Z)/0:0); Dihydroxyacetone phosphate; Glycerol 3-phosphate; Hydrogen Ion; LPA(14:1(9Z)/0:0); Linoleoyl-CoA; Myristoleoyl-CoA; NAD; NADH; PA(14:1(9Z)/18:2(9Z,12Z)); Phosphate; Stearidonoyl-CoA; TG(14:1(9Z)/18:2(9Z,12Z)/18:4(6Z,9Z,12Z,15Z)); Water

References:
PMID 18238778, PMID 21873652, PMID 16214399, PMID 8944226, PMID 24549054, PMID 7772607, PMID 14702039, PMID 17974005

Pathway: De Novo Triacylglycerol Biosynthesis TG(14:1(9Z)/18:2(9Z,12Z)/18:4(6Z,9Z,12Z,15Z)) (SMP0020954, PW021829)